One subsystem of VYCS01-draft (chinnyy/Gapseq_sponge_MAGs), a genome-scale metabolic model of an organism or community that the file does not name: 13 reactions and 6 genes.

1. 2-phospho-D-glycerate hydro-lyase (phosphoenolpyruvate-forming), EC 4.2.1.11
   2-Phospho-D-glycerate <=> H2O + Phosphoenolpyruvate  (cytosol)
   Genes: contig_1_273731_274933

2. D-glucose-6-phosphate aldose-ketose-isomerase, EC 5.3.1.9
   D-glucose-6-phosphate <=> D-fructose-6-phosphate  (cytosol)
   Genes: contig_1_394421_393117

3. beta-D-Glucose 6-phosphate ketol-isomerase, EC 5.3.1.9
   beta-D-Glucose 6-phosphate <=> D-fructose-6-phosphate  (cytosol)
   Genes: contig_1_394421_393117

4. D-fructose-1,6-bisphosphate D-glyceraldehyde-3-phosphate-lyase (glycerone-phosphate-forming), EC 4.1.2.13, 4.1.2.7
   D-fructose-1,6-bisphosphate <=> Glyceraldehyde3-phosphate + Glycerone-phosphate  (cytosol)
   Genes: contig_1_1123513_1124637

5. D-glyceraldehyde-3-phosphate aldose-ketose-isomerase, EC 5.3.1.1
   Glyceraldehyde3-phosphate <=> Glycerone-phosphate  (cytosol)
   Genes: contig_1_1090687_1090031

6. Sedoheptulose 1,7-bisphosphate D-glyceraldehyde-3-phosphate-lyase, EC 4.1.2.13, 4.1.2.7
   Sedoheptulose 1,7-bisphosphate <=> Glycerone-phosphate + D-Erythrose4-phosphate  (cytosol)
   Genes: contig_1_1123513_1124637

7. D-Fructose 1-phosphate D-glyceraldehyde-3-phosphate-lyase, EC 4.1.2.13, 4.1.2.7
   D-fructose-1-phosphate <=> Glycerone-phosphate + D-Glyceraldehyde  (cytosol)
   Genes: contig_1_1123513_1124637

8. beta-D-fructose-1,6-bisphosphate D-glyceraldehyde-3-phosphate-lyase (glycerone-phosphate-forming), EC 4.1.2.13, 4.1.2.7
   1,6-di-O-phosphonato-beta-D-fructofuranose <=> Glyceraldehyde3-phosphate + Glycerone-phosphate  (cytosol)
   Genes: contig_1_1123513_1124637

9. D-Glyceraldehyde-3-phosphate:NAD+ oxidoreductase(phosphorylating), EC 1.2.1.12
   Phosphate + NAD + Glyceraldehyde3-phosphate <=> H+ + NADH + 1,3-Bisphospho-D-glycerate  (cytosol)
   Genes: contig_1_971517_972209

10. ATP:3-phospho-D-glycerate 1-phosphotransferase, EC 2.7.2.3
   ATP + 3-Phosphoglycerate <=> ADP + 1,3-Bisphospho-D-glycerate  (cytosol)
   Genes: contig_1_855167_853983

11. alpha-D-Glucose 6-phosphate ketol-isomerase, EC 5.3.1.9
   D-glucose-6-phosphate <=> beta-D-Glucose 6-phosphate  (cytosol)
   Genes: contig_1_394421_393117

12. 3-Phospho-D-erythronate hydro-lyase, EC 4.2.1.11
   3-Phospho-D-erythronate <=> H2O + Phosphoenol-4-deoxy-3-tetrulosonate  (cytosol)
   Genes: contig_1_273731_274933

13. alpha-D-Glucose 6-phosphate ketol-isomerase, EC 5.3.1.9
   6-O-phosphonato-alpha-D-glucopyranose <=> 6-O-phosphonato-beta-D-fructofuranose  (cytosol)
   Genes: contig_1_394421_393117

Subsystem: glycolysis III (from glucose)